One subsystem of AGORA2 Enterococcus faecium E1622, a genome-scale metabolic model of Enterococcus faecium E1622, version 2.01: 4 reactions and 5 genes.

1. Alanyl Aminopeptidase (Cys-Gly), EC 3.4.11.1, 3.4.11.2, 3.4.11.23, 3.4.13.-, 3.4.13.18
   L-cysteinylglycine + Water => L-cysteine + Glycine  (cytosol)
   Genes: OIM_RS14770 or OIM_RS15005 or OIM_RS15700

2. Gamma-Glutamylcysteine Synthetase, EC 6.3.2.2
   ATP + L-cysteine + L-glutamate => ADP + gamma-L-Glutamyl-L-cysteine + proton + hydrogenphosphate  (cytosol)
   Genes: OIM_RS13600

3. Glutathione Synthetase, EC 6.3.2.3
   ATP + gamma-L-Glutamyl-L-cysteine + Glycine => ADP + Reduced glutathione + proton + hydrogenphosphate  (cytosol)
   Genes: OIM_RS13600

4. glutathione disulfide reductase, EC 1.8.1.7
   2 Reduced glutathione + Nicotinamide adenine dinucleotide phosphate <=> Oxidized glutathione + proton + Nicotinamide adenine dinucleotide phosphate - reduced  (cytosol)
   Genes: OIM_RS17645

Genes: OIM_RS14770, OIM_RS15005, OIM_RS15700, OIM_RS13600, OIM_RS17645

Subsystem: Glutathione metabolism